Arginine and proline metabolism in Bacillus amyloliquefaciens
Subsystem of Bacillus_amyloliquefaciens_strain_ONU_553_SEED_model (emmamglass/reconstructor), a genome-scale metabolic model of Bacillus amyloliquefaciens. It holds 27 reactions and 32 genes.
The model file names no subsystems; reactions are grouped by the subsystem or pathway that their identifiers have in BiGG, VMH, KEGG or MetaCyc, so a group may be only a fragment of its pathway.

reaction | equation | compartment | EC | gene rule | PMID
rxn02090_c0: Creatinine iminohydrolase | H2O + H+ + Creatinine <-> NH3 + N-Methylhydantoin | cytosol_0 | 3.5.4.1, 3.5.4.21 | fig|1390.556.peg.2232 | -
rxn01635_c0: 1-Pyrroline-4-hydroxy-2-carboxylate aminohydrolase (decyclizing) | NH3 + 2,5-Dioxopentanoate -> H2O + H+ + 1-Pyrroline-4-hydroxy-2-carboxylate | cytosol_0 | 3.5.4.22 | fig|1390.556.peg.2234 | -
rxn05127_c0: gamma-glutamyl-gamma aminobutyric acid dehydrogenase | H2O + NADP + gamma-glutamyl-gamma-butyraldehyde -> NADPH + 2 H+ + gamma-Glutamyl-GABA | cytosol_0 | 1.2.1.- | fig|1390.556.peg.1743 | -
rxn02275_c0: 4-Guanidinobutanamide amidohydrolase | H2O + 4-Guanidinobutanamide -> NH3 + 4-Guanidinobutanoate | cytosol_0 | 3.5.1.4 | fig|1390.556.peg.1407 | -
rxn01461_c0: L Arginine 4 aminobutanoate amidinotransferase | L-Arginine + GABA <-> Ornithine + 4-Guanidinobutanoate | cytosol_0 | 2.1.4.1 | fig|1390.556.peg.3563 | -
rxn01636_c0: N2-Acetyl-L-ornithine:L-glutamate N-acetyltransferase | L-Glutamate + N-Acetylornithine <-> Ornithine + N-Acetyl-L-glutamate | cytosol_0 | 2.3.1.35 | fig|1390.556.peg.1155 | -
rxn00470_c0: L ornithine carboxy lyase putrescine forming | Ornithine + H+ -> CO2 + Putrescine | cytosol_0 | 4.1.1.17 | fig|1390.556.peg.2240 | -
rxn00469_c0: N2-Acetyl-L-ornithine amidohydrolase | H2O + N-Acetylornithine <-> Acetate + Ornithine | cytosol_0 | 3.5.1.14, 3.5.1.16 | fig|1390.556.peg.1546 or fig|1390.556.peg.232 | -
rxn00467_c0: L-Ornithine:2-oxo-acid aminotransferase | 2-Oxoglutarate + Ornithine <-> L-Glutamate + L-Glutamate5-semialdehyde | cytosol_0 | 2.6.1.13 | fig|1390.556.peg.3862 | -
rxn00179_c0: ATP:L-glutamate 5-phosphotransferase | ATP + L-Glutamate <-> ADP + L-Glutamyl 5-phosphate | cytosol_0 | 2.7.2.11 | fig|1390.556.peg.1359 or fig|1390.556.peg.1960 | -
rxn02373_c0: L glutamate 5 semialdehyde NADP plus 5 oxidoreductase phosphorylating | NADPH + H+ + L-Glutamyl 5-phosphate -> NADP + Phosphate + L-Glutamate5-semialdehyde | cytosol_0 | 1.2.1.41 | fig|1390.556.peg.1360 | -
rxn02374_c0: L-glutamate 5-semialdehyde dehydratase (spontaneous) | L-Glutamate5-semialdehyde -> H2O + H+ + 1-Pyrroline-5-carboxylate | cytosol_0 | - | unknown gene | -
rxn00931_c0: L-Proline:NADP+ 5-oxidoreductase | NADP + L-Proline <-> NADPH + 2 H+ + 1-Pyrroline-5-carboxylate | cytosol_0 | 1.5.1.2 | (fig|1390.556.peg.1961 or fig|1390.556.peg.2286) or fig|1390.556.peg.2493 | -
rxn00929_c0: L-Proline:NAD+ 5-oxidoreductase | NAD + L-Proline <-> NADH + 2 H+ + 1-Pyrroline-5-carboxylate | cytosol_0 | 1.5.1.2 | fig|1390.556.peg.2286 or fig|1390.556.peg.1961 | -
rxn00183_c0: L-Glutamate 5-semialdehyde:NAD+ oxidoreductase | H2O + NAD + L-Glutamate5-semialdehyde -> NADH + L-Glutamate + 2 H+ | cytosol_0 | 1.2.1.88, 1.5.1.12 | fig|1390.556.peg.304 or fig|1390.556.peg.3637 | -
rxn00192_c0: Acetyl-CoA:L-glutamate N-acetyltransferase | Acetyl-CoA + L-Glutamate -> CoA + H+ + N-Acetyl-L-glutamate | cytosol_0 | 2.3.1.1 | fig|1390.556.peg.3943 or fig|1390.556.peg.1155 | -
rxn01019_c0: Carbamoyl-phosphate:L-ornithine carbamoyltransferase | Ornithine + Carbamoylphosphate -> Phosphate + H+ + Citrulline | cytosol_0 | 2.1.3.3 | fig|1390.556.peg.1160 | -
rxn00405_c0: L arginine carboxy lyase agmatine forming | L-Arginine + H+ -> CO2 + Agmatine | cytosol_0 | 4.1.1.19 | fig|1390.556.peg.1530 | -
rxn00858_c0: Agmatine amidinohydrolase | H2O + Agmatine -> Urea + Putrescine | cytosol_0 | 3.5.3.11 | fig|1390.556.peg.3599 | -
rxn00394_c0: L-Arginine amidinohydrolase | H2O + L-Arginine -> Ornithine + Urea | cytosol_0 | 3.5.3.1 | fig|1390.556.peg.3860 | -
rxn05012_c0: carbamoyl-phosphate:N2-acetyl-L-ornithine carbamoyltransferase | Carbamoylphosphate + N-Acetylornithine -> Phosphate + H+ + N-Acetyl-L-citrulline | cytosol_0 | 2.1.3.9 | fig|1390.556.peg.1864 | -
rxn01459_c0: 4-Aminobutyraldehyde:NAD+ oxidoreductase | H2O + NADP + 4-Aminobutanal -> NADPH + 2 H+ + GABA | cytosol_0 | 1.2.1.3 | fig|1390.556.peg.2789 or fig|1390.556.peg.787 or fig|1390.556.peg.2005 or fig|1390.556.peg.3827 | -
rxn01851_c0: 4-aminobutanal:NAD+ 1-oxidoreductase | H2O + NAD + 4-Aminobutanal -> NADH + 2 H+ + GABA | cytosol_0 | 1.2.1.-, 1.2.1.19, 1.2.1.3 | (fig|1390.556.peg.787 or fig|1390.556.peg.2005 or fig|1390.556.peg.2789 or fig|1390.556.peg.3827) or fig|1390.556.peg.1743 | -
rxn05126_c0: rxn05126 | H2O + NAD + gamma-glutamyl-gamma-butyraldehyde -> NADH + 2 H+ + gamma-Glutamyl-GABA | cytosol_0 | 1.2.1.- | fig|1390.556.peg.1743 | -
rxn02465_c0: N acetyl L glutamate 5 semialdehyde NADP plus 5 oxidoreductase phosphrylating | NADPH + H+ + n-acetylglutamyl-phosphate -> NADP + Phosphate + 2-Acetamido-5-oxopentanoate | cytosol_0 | 1.2.1.38 | fig|1390.556.peg.1154 | -
rxn00002_c0: Urea-1-carboxylate amidohydrolase | H2O + 3 H+ + Allophanate -> 2 CO2 + 2 NH3 | cytosol_0 | 3.5.1.54 | fig|1390.556.peg.398 and fig|1390.556.peg.399 | -
rxn00400_c0: L Arginine NADPH oxygen oxidoreductase N omega hydroxyarginine forming | NADPH + O2 + L-Arginine + H+ -> H2O + NADP + N-(omega)-Hydroxyarginine | cytosol_0 | 1.14.13.39 | fig|1390.556.peg.813 | -